L-histidine biosynthesis in an organism or community that the file does not name
Subsystem of bin_055 (David-Lee86/min-com-choc), a genome-scale metabolic model of an organism or community that the file does not name. It holds 10 reactions and 7 genes.

- L-histidinol phosphate + H2O -> histidinol + phosphate in the cytosol. L-Histidinol-phosphate phosphohydrolase, encoded by (bin_055_contig31_68780_69244_+) or (bin_055_contig31_69220_69786_+).
- histidinol + NAD+ <-> H+ + histidinal + NADH in the cytosol. L-Histidinol:NAD+ oxidoreductase, no gene assigned.
- histidinal + NAD+ + H2O -> 2 H+ + L-histidine + NADH in the cytosol. L-Histidinal:NAD+ oxidoreductase, no gene assigned.
- L-histidinol phosphate + 2-oxoglutarate <-> 3-(imidazol-4-yl)-2-oxopropyl phosphate + L-glutamate in the cytosol. 5-Amino-2-oxopentanoate:2-oxoglutarate aminotransferase, encoded by bin_055_contig26_180391_181548_-.
- 1-(5-phospho-β-D-ribosyl)-ATP + H2O -> 1-(5-phospho-β-D-ribosyl)-AMP + diphosphate + H+ in the cytosol. Phosphoribosyl-ATP pyrophosphohydrolase, no gene assigned.
- 1-(5-phospho-β-D-ribosyl)-AMP + H2O -> 1-(5-phospho-β-D-ribosyl)-5-[(5-phosphoribosylamino)methylideneamino]imidazole-4-carboxamide in the cytosol. 1-(5-phospho-D-ribosyl)-AMP 1,6-hydrolase, no gene assigned.
- 1-(5-phospho-β-D-ribosyl)-5-[(5-phosphoribosylamino)methylideneamino]imidazole-4-carboxamide -> phosphoribulosylformimino-AICAR-phosphate in the cytosol. N-(5'-Phospho-D-ribosylformimino)-5-amino-1-, encoded by bin_055_contig26_15757_16542_+.
- phosphoribulosylformimino-AICAR-phosphate + L-glutamine -> H+ + L-glutamate + D-erythro-1-(imidazol-4-yl)-glycerol 3-phosphate + 5-amino-1-(5-phospho-D-ribosyl)imidazole-4-carboxamide in the cytosol. imidazoleglycerol-phosphate synthase, encoded by (bin_055_contig4_63428_63910_+) or (bin_055_contig4_64338_65084_+) or (bin_055_contig4_64030_64467_+).
- D-erythro-1-(imidazol-4-yl)-glycerol 3-phosphate -> 3-(imidazol-4-yl)-2-oxopropyl phosphate + H2O in the cytosol. D-erythro-1-(Imidazol-4-yl)glycerol 3-phosphate hydro-lyase, no gene assigned.
- 1-(5-phospho-β-D-ribosyl)-ATP + diphosphate <-> ATP + 5-phospho-α-D-ribose 1-diphosphate in the cytosol. 1-(5-Phospho-D-ribosyl)-ATP:pyrophosphate phosphoribosyl-transferase, no gene assigned.

Genes: bin_055_contig31_68780_69244_+, bin_055_contig31_69220_69786_+, bin_055_contig4_63428_63910_+, bin_055_contig4_64338_65084_+, bin_055_contig4_64030_64467_+, bin_055_contig26_180391_181548_-, bin_055_contig26_15757_16542_+